model (SysBioChalmers/EnzymeConstrained_humanModels): Exchange/demand reactions (part 1 of 3)
Organism: Homo sapiens
835 reactions and 11 genes.

1. Serpin Peptidase Inhibitor, Clade A (Alpha-1 Antiproteinase, Antitrypsin), Member 1 Protein Assembly (r1094)
   26 alanine + 7 arginine + 19 asparagine + 24 aspartate + 1672 ATP + 3 cysteine + 32 glutamate + 18 glutamine + 24 glycine + 1672 H2O + 13 histidine + 20 isoleucine + 51 leucine + 34 lysine + 10 methionine + 27 phenylalanine + 19 proline + 25 serine + 30 threonine + 3 tryptophan + 6 tyrosine + 27 valine -> 1254 ADP + 418 AMP + antitrypsin + 1254 Pi + 418 PPi  (cytosol)
   Genes: SERPINA1
   Evidence: PMID 10049700, 10574970, 11389679, 11557028, 11564694, 12824232, 12930836, 14574404, 16288981, 911815

2. NADH Dehydrogenase (Ubiquinone) 1, AlphaBeta Subcomplex, 1 Protein Assembly (r1096)
   11 alanine + 9 arginine + asparagine + 8 aspartate + 496 ATP + 2 cysteine + 5 glutamate + 7 glutamine + 6 glycine + 496 H2O + histidine + 4 isoleucine + 20 leucine + 4 lysine + 5 methionine + 3 phenylalanine + 9 proline + 8 serine + 6 threonine + 4 tyrosine + 11 valine -> 372 ADP + 124 AMP + apo-[ACP] + 372 Pi + 124 PPi  (cytosol)
   Genes: NDUFAB1
   Evidence: PMID 10049700, 10574970, 11389679, 11557028, 11564694, 12824232, 12930836, 14574404, 16288981, 911815

3. Acp Protein Assembly (r1097)
   3 alanine + arginine + asparagine + 13 aspartate + 348 ATP + cysteine + 9 glutamate + 3 glutamine + 3 glycine + 348 H2O + histidine + 8 isoleucine + 10 leucine + 7 lysine + 5 methionine + 3 phenylalanine + 5 proline + 3 serine + threonine + 4 tyrosine + 6 valine -> 261 ADP + 87 AMP + mitoApo-[ACP] + 261 Pi + 87 PPi  (mitochondria)
   Genes: NDUFAB1
   Evidence: PMID 10049700, 10574970, 11389679, 11557028, 11564694, 12824232, 12930836, 14574404, 16288981, 911815

4. Apo-Cib Protein Assembly (r1098)
   5 alanine + 4 arginine + asparagine + 4 aspartate + 332 ATP + 8 glutamate + 3 glutamine + 3 glycine + 332 H2O + 4 isoleucine + 12 leucine + 9 lysine + 2 methionine + 4 phenylalanine + 4 proline + 9 serine + 3 threonine + tryptophan + 7 valine -> 249 ADP + 83 AMP + apoC1 + 249 Pi + 83 PPi  (cytosol)
   Genes: APOC1
   Evidence: PMID 10049700, 10574970, 11389679, 11557028, 11564694, 12824232, 12930836, 14574404, 16288981, 911815

5. Apo-E Protein Assembly (r1112), EC 4.1.3.6
   39 alanine + 34 arginine + asparagine + 11 aspartate + 1268 ATP + 2 cysteine + 40 glutamate + 32 glutamine + 18 glycine + 1268 H2O + 2 histidine + 2 isoleucine + 41 leucine + 13 lysine + 8 methionine + 4 phenylalanine + 8 proline + 14 serine + 12 threonine + 8 tryptophan + 4 tyrosine + 24 valine -> 951 ADP + 317 AMP + apoE + 951 Pi + 317 PPi  (cytosol)
   Genes: APOE
   Evidence: PMID 11741334

6. Adf Protein Assembly (r1293), EC 3.1.1.13
   8 alanine + 3 asparagine + 7 aspartate + 420 ATP + 5 cysteine + 10 glutamate + 5 glutamine + 5 glycine + 420 H2O + histidine + 4 isoleucine + 6 leucine + 12 lysine + 3 methionine + 9 phenylalanine + 3 proline + 7 serine + 4 threonine + tryptophan + tyrosine + 11 valine -> 315 ADP + 105 AMP + 315 Pi + 105 PPi + thioredoxin  (cytosol)
   Genes: TXN
   Evidence: PMID 14702039, 15164053, 16097034, 1874447, 1998498, 2176490, 2785919, 3170595

7. Mtrx Protein Assembly (r1294), EC 3.1.1.13
   11 alanine + 9 arginine + 4 asparagine + 12 aspartate + 664 ATP + 3 cysteine + 6 glutamate + 10 glutamine + 10 glycine + 664 H2O + 3 histidine + 9 isoleucine + 15 leucine + 11 lysine + 4 methionine + 6 phenylalanine + 12 proline + 8 serine + 12 threonine + 2 tryptophan + 2 tyrosine + 17 valine -> 498 ADP + 166 AMP + 498 Pi + 166 PPi + thioredoxin  (cytosol)
   Genes: TXN2
   Evidence: PMID 10591208, 12032145, 12080052, 15461802, 15489334, 16195549

8. Glycogenin Protein Assembly (r1402)
   22 alanine + 12 arginine + 12 asparagine + 26 aspartate + 1400 ATP + 6 cysteine + 15 glutamate + 14 glutamine + 18 glycine + 1400 H2O + 9 histidine + 12 isoleucine + 39 leucine + 18 lysine + 8 methionine + 20 phenylalanine + 15 proline + 31 serine + 25 threonine + 7 tryptophan + 13 tyrosine + 28 valine -> 1050 ADP + 350 AMP + glycogenin + 1050 Pi + 350 PPi  (cytosol)
   Genes: GYG2 or GYG1
   Evidence: PMID 10395894, 10721716, 15489334, 8602861, 8661012

9. Alkaline Ceramidase 1 (Acer1) Or Alkaline Ceramidase 3 (Acer3) (ACER12r)
   H2O + dihydroceramide pool -> sphinganine + R Total  (endoplasmic reticulum)
   Genes: ACER3

10. Alkaline Ceramidase 2 (Acer2) Or Alkaline Ceramidase 3 (Acer3) (ACER21g)
   ceramide pool + H2O -> sphingosine + R Total  (Golgi apparatus)
   Genes: ACER3 or ACER2

11. Albumin Protein Assembly (r1092)
   63 alanine + 27 arginine + 17 asparagine + 36 aspartate + 2436 ATP + 35 cysteine + 62 glutamate + 20 glutamine + 13 glycine + 2436 H2O + 16 histidine + 9 isoleucine + 64 leucine + 60 lysine + 7 methionine + 35 phenylalanine + 24 proline + 28 serine + 29 threonine + 2 tryptophan + 19 tyrosine + 43 valine -> 1827 ADP + 609 AMP + 1827 Pi + 609 PPi + albumin  (cytosol)
   Genes: ALB
   Evidence: PMID 10049700, 10574970, 11389679, 11557028, 11564694, 12824232, 12930836, 14574404, 16288981, 911815

12. HMR_7108
   benzo[a]pyrene [extracellular] <-> benzo[a]pyrene [boundary]

13. HMR_7110
   naphthalene [extracellular] <-> naphthalene [boundary]

14. HMR_7114
   trichloroethene [extracellular] <-> trichloroethene [boundary]

15. HMR_7116
   bromobenzene [extracellular] <-> bromobenzene [boundary]

16. HMR_7118
   7,12-dimethylbenz[a]anthracene [extracellular] <-> 7,12-dimethylbenz[a]anthracene [boundary]

17. HMR_7120
   4-(n-nitrosomethylamino)-1-(3-pyridyl)-1-butanone [extracellular] <-> 4-(n-nitrosomethylamino)-1-(3-pyridyl)-1-butanone [boundary]

18. HMR_7122
   1-nitronaphthalene [extracellular] <-> 1-nitronaphthalene [boundary]

19. HMR_7124
   1,1-dichloroethylene [extracellular] <-> 1,1-dichloroethylene [boundary]

20. HMR_7126
   1,2-dibromoethane [extracellular] <-> 1,2-dibromoethane [boundary]

21. HMR_9024
   chylomicron [extracellular] <-> chylomicron [boundary]

22. HMR_9808
   propanoate [extracellular] <-> propanoate [boundary]

23. HMR_9809
   butyrate [extracellular] <-> butyrate [boundary]

24. HMR_9810
   valeric acid [extracellular] <-> valeric acid [boundary]

25. HMR_9811
   hexanoic acid [extracellular] <-> hexanoic acid [boundary]

26. HMR_9812
   heptylic acid [extracellular] <-> heptylic acid [boundary]

27. HMR_9813
   octanoic acid [extracellular] <-> octanoic acid [boundary]

28. HMR_9814
   nonanoic acid [extracellular] <-> nonanoic acid [boundary]

29. HMR_9815
   decanoic acid [extracellular] <-> decanoic acid [boundary]

30. HMR_9816
   undecylic acid [extracellular] <-> undecylic acid [boundary]

31. HMR_9033
   NEFA blood pool in [extracellular] <-> NEFA blood pool in [boundary]

32. HMR_9034
   glucose [extracellular] <-> glucose [boundary]

33. HMR_9035
   linoleate [extracellular] <-> linoleate [boundary]

34. HMR_9036
   linolenate [extracellular] <-> linolenate [boundary]

35. HMR_9038
   histidine [extracellular] <-> histidine [boundary]

36. HMR_9039
   isoleucine [extracellular] <-> isoleucine [boundary]

37. HMR_9040
   leucine [extracellular] <-> leucine [boundary]

38. HMR_9041
   lysine [extracellular] <-> lysine [boundary]

39. HMR_9042
   methionine [extracellular] <-> methionine [boundary]

40. HMR_9043
   phenylalanine [extracellular] <-> phenylalanine [boundary]

41. HMR_9044
   threonine [extracellular] <-> threonine [boundary]

42. HMR_9045
   tryptophan [extracellular] <-> tryptophan [boundary]

43. HMR_9046
   valine [extracellular] <-> valine [boundary]

44. HMR_9047
   H2O [extracellular] <-> H2O [boundary]

45. HMR_9048
   O2 [extracellular] <-> O2 [boundary]

46. HMR_9049
   VLDL [extracellular] <-> VLDL [boundary]

47. HMR_9052
   chylomicron remnant [extracellular] <-> chylomicron remnant [boundary]

48. HMR_9053
   VLDL remnant [extracellular] <-> VLDL remnant [boundary]

49. HMR_9055
   LDL remnant [extracellular] <-> LDL remnant [boundary]

50. HMR_9058
   CO2 [extracellular] <-> CO2 [boundary]

51. HMR_9061
   alanine [extracellular] <-> alanine [boundary]

52. HMR_9062
   asparagine [extracellular] <-> asparagine [boundary]

53. HMR_9063
   glutamine [extracellular] <-> glutamine [boundary]

54. HMR_9064
   tyrosine [extracellular] <-> tyrosine [boundary]

55. HMR_9065
   cysteine [extracellular] <-> cysteine [boundary]

56. HMR_9066
   arginine [extracellular] <-> arginine [boundary]

57. HMR_9067
   glycine [extracellular] <-> glycine [boundary]

58. HMR_9068
   proline [extracellular] <-> proline [boundary]

59. HMR_9069
   serine [extracellular] <-> serine [boundary]

60. HMR_9070
   aspartate [extracellular] <-> aspartate [boundary]

61. HMR_9071
   glutamate [extracellular] <-> glutamate [boundary]

62. HMR_9072
   Pi [extracellular] <-> Pi [boundary]

63. HMR_9073
   NH3 [extracellular] <-> NH3 [boundary]

64. HMR_9074
   sulfate [extracellular] <-> sulfate [boundary]

65. HMR_9075
   urate [extracellular] <-> urate [boundary]

66. HMR_9076
   Fe2+ [extracellular] <-> Fe2+ [boundary]

67. HMR_9077
   Na+ [extracellular] <-> Na+ [boundary]

68. HMR_9078
   HCO3- [extracellular] <-> HCO3- [boundary]

69. HMR_9079
   H+ [extracellular] <-> H+ [boundary]

70. HMR_9080
   zinc [extracellular] <-> zinc [boundary]

71. HMR_9081
   K+ [extracellular] <-> K+ [boundary]

72. HMR_9082
   Ca2+ [extracellular] <-> Ca2+ [boundary]

73. HMR_9083
   choline [extracellular] <-> choline [boundary]

74. HMR_9084
   ethanolamine [extracellular] <-> ethanolamine [boundary]

75. HMR_9085
   glycerol [extracellular] <-> glycerol [boundary]

76. HMR_9086
   acetate [extracellular] <-> acetate [boundary]

77. HMR_9087
   ornithine [extracellular] <-> ornithine [boundary]

78. HMR_9091
   4-aminobutyrate [extracellular] <-> 4-aminobutyrate [boundary]

79. HMR_9092
   dopamine [extracellular] <-> dopamine [boundary]

80. HMR_9093
   noradrenaline [extracellular] <-> noradrenaline [boundary]

81. HMR_9094
   5-hydroxy-L-tryptophan [extracellular] <-> 5-hydroxy-L-tryptophan [boundary]

82. HMR_9095
   adrenaline [extracellular] <-> adrenaline [boundary]

83. HMR_9096
   Fe3+ [extracellular] <-> Fe3+ [boundary]

84. HMR_9097
   D-aspartate [extracellular] <-> D-aspartate [boundary]

85. HMR_9098
   D-alanine [extracellular] <-> D-alanine [boundary]

86. HMR_9099
   ethanol [extracellular] <-> ethanol [boundary]

87. HMR_9100
   5-formyl-THF [extracellular] <-> 5-formyl-THF [boundary]

88. HMR_9101
   PNP [extracellular] <-> PNP [boundary]

89. HMR_9104
   1-methylnicotinamide [extracellular] <-> 1-methylnicotinamide [boundary]

90. HMR_9105
   thiamin-P [extracellular] <-> thiamin-P [boundary]

91. HMR_9106
   thiamin-PPP [extracellular] <-> thiamin-PPP [boundary]

92. HMR_9107
   heme [extracellular] <-> heme [boundary]

93. HMR_9109
   biotin [extracellular] <-> biotin [boundary]

94. HMR_9110
   biocytin [extracellular] <-> biocytin [boundary]

95. HMR_9111
   heparan sulfate proteoglycan [extracellular] <-> heparan sulfate proteoglycan [boundary]

96. HMR_9113
   keratan sulfate I [extracellular] <-> keratan sulfate I [boundary]

97. HMR_9114
   keratan sulfate I, degradation product 1 [extracellular] <-> keratan sulfate I, degradation product 1 [boundary]

98. HMR_9115
   keratan sulfate II (core 2-linked) [extracellular] <-> keratan sulfate II (core 2-linked) [boundary]

99. HMR_9116
   keratan sulfate II (core 4-linked) [extracellular] <-> keratan sulfate II (core 4-linked) [boundary]

100. HMR_9117
   chondroitin sulfate A (GalNAc4S-GlcA) proteoglycan [extracellular] <-> chondroitin sulfate A (GalNAc4S-GlcA) proteoglycan [boundary]

101. HMR_9118
   chondroitin sulfate B - dermatan sulfate (IdoA2S-GalNAc4S) proteoglycan [extracellular] <-> chondroitin sulfate B - dermatan sulfate (IdoA2S-GalNAc4S) proteoglycan [boundary]

102. HMR_9119
   chondroitin sulfate C (GalNAc6S-GlcA) proteoglycan [extracellular] <-> chondroitin sulfate C (GalNAc6S-GlcA) proteoglycan [boundary]

103. HMR_9120
   chondroitin sulfate D (GlcNAc6S-GlcA2S) proteoglycan [extracellular] <-> chondroitin sulfate D (GlcNAc6S-GlcA2S) proteoglycan [boundary]

104. HMR_9121
   chondroitin sulfate E (GalNAc4,6diS-GlcA) proteoglycan [extracellular] <-> chondroitin sulfate E (GalNAc4,6diS-GlcA) proteoglycan [boundary]

105. HMR_9122
   hyaluronate [extracellular] <-> hyaluronate [boundary]

106. HMR_9123
   hyaluronan biosynthesis, precursor 1 [extracellular] <-> hyaluronan biosynthesis, precursor 1 [boundary]

107. HMR_9124
   de-Fuc form of PA6 [extracellular] <-> de-Fuc form of PA6 [boundary]

108. HMR_9125
   PA6 [extracellular] <-> PA6 [boundary]

109. HMR_9126
   n2m2nmasn [extracellular] <-> n2m2nmasn [boundary]

110. HMR_9129
   estradiol-17beta 3-glucuronide [extracellular] <-> estradiol-17beta 3-glucuronide [boundary]

111. HMR_9132
   acetoacetate [extracellular] <-> acetoacetate [boundary]

112. HMR_9133
   pyruvate [extracellular] <-> pyruvate [boundary]

113. HMR_9134
   (R)-3-hydroxybutanoate [extracellular] <-> (R)-3-hydroxybutanoate [boundary]

114. HMR_9135
   L-lactate [extracellular] <-> L-lactate [boundary]

115. HMR_9136
   D-lactate [extracellular] <-> D-lactate [boundary]

116. HMR_9137
   mannose [extracellular] <-> mannose [boundary]

117. HMR_9139
   fructose [extracellular] <-> fructose [boundary]
   Evidence: PMID 9686924

118. HMR_9140
   galactose [extracellular] <-> galactose [boundary]

119. HMR_9141
   ADP-ribose [extracellular] <-> ADP-ribose [boundary]

120. HMR_9143
   riboflavin [extracellular] <-> riboflavin [boundary]

121. HMR_9145
   pantothenate [extracellular] <-> pantothenate [boundary]

122. HMR_9146
   folate [extracellular] <-> folate [boundary]
   Evidence: PMID 14739191, 14977409, 14998787, 16109384, 16171773, 16750224

123. HMR_9150
   chloride [extracellular] <-> chloride [boundary]

124. HMR_9151
   alpha-tocopherol [extracellular] <-> alpha-tocopherol [boundary]

125. HMR_9152
   alpha-tocotrienol [extracellular] <-> alpha-tocotrienol [boundary]

126. HMR_9153
   gamma-tocopherol [extracellular] <-> gamma-tocopherol [boundary]

127. HMR_9154
   gamma-tocotrienol [extracellular] <-> gamma-tocotrienol [boundary]

128. HMR_9155
   ITP [extracellular] <-> ITP [boundary]

129. HMR_9156
   dITP [extracellular] <-> dITP [boundary]

130. HMR_9158
   ascorbate [extracellular] <-> ascorbate [boundary]

131. HMR_9159
   thiamin [extracellular] <-> thiamin [boundary]
   Evidence: PMID 12488043, 14977409

132. HMR_9160
   hydrogen-cyanide [extracellular] <-> hydrogen-cyanide [boundary]

133. HMR_9161
   homoserine [extracellular] <-> homoserine [boundary]
   Evidence: PMID 12930836, 16288981, 911815, 10049700, 10574970, 11389679, 11557028, 11564694, 12824232, 14574404

134. HMR_9165
   oxalate [extracellular] <-> oxalate [boundary]

135. HMR_9166
   chitin-component [extracellular] <-> chitin-component [boundary]
   Evidence: PMID 17267599

136. HMR_9167
   lipoic acid [extracellular] <-> lipoic acid [boundary]

137. HMR_9168
   glucosamine [extracellular] <-> glucosamine [boundary]
   Evidence: PMID 12750891

138. HMR_9169
   selenate [extracellular] <-> selenate [boundary]

139. HMR_9171
   2-acetyl-1-alkyl-sn-glycero-3-phosphocholine [extracellular] <-> 2-acetyl-1-alkyl-sn-glycero-3-phosphocholine [boundary]

140. HMR_9201
   citrulline [extracellular] <-> citrulline [boundary]

141. HMR_9203
   D-xylose [extracellular] <-> D-xylose [boundary]

142. HMR_9204
   glycophosphatidylinositol-(GPI)-anchored-protein-precursor [extracellular] <-> glycophosphatidylinositol-(GPI)-anchored-protein-precursor [boundary]

143. HMR_9205
   10-formyl-THF [extracellular] <-> 10-formyl-THF [boundary]

144. HMR_9206
   10-formyl-THF-glu(5) [extracellular] <-> 10-formyl-THF-glu(5) [boundary]

145. HMR_9207
   10-formyl-THF-glu(6) [extracellular] <-> 10-formyl-THF-glu(6) [boundary]

146. HMR_9208
   10-formyl-THF-glu(7) [extracellular] <-> 10-formyl-THF-glu(7) [boundary]

147. HMR_9216
   2-hydroxybutyrate [extracellular] <-> 2-hydroxybutyrate [boundary]

148. HMR_9218
   3,4-dihydroxyphenylethyleneglycol [extracellular] <-> 3,4-dihydroxyphenylethyleneglycol [boundary]

149. HMR_9219
   L-dopa [extracellular] <-> L-dopa [boundary]

150. HMR_9220
   cGMP [extracellular] <-> cGMP [boundary]

151. HMR_9230
   5alpha-dihydrotestosterone-glucuronide [extracellular] <-> 5alpha-dihydrotestosterone-glucuronide [boundary]

152. HMR_9232
   pentaglutamyl-folate(DHF) [extracellular] <-> pentaglutamyl-folate(DHF) [boundary]

153. HMR_9234
   5-methyl-THF [extracellular] <-> 5-methyl-THF [boundary]

154. HMR_9235
   pentaglutamyl-folate(THF) [extracellular] <-> pentaglutamyl-folate(THF) [boundary]

155. HMR_9236
   hexaglutamyl-folate(DHF) [extracellular] <-> hexaglutamyl-folate(DHF) [boundary]

156. HMR_9238
   hexaglutamyl-folate(THF) [extracellular] <-> hexaglutamyl-folate(THF) [boundary]

157. HMR_9239
   heptaglutamyl-folate(DHF) [extracellular] <-> heptaglutamyl-folate(DHF) [boundary]

158. HMR_9240
   heptaglutamyl-folate(THF) [extracellular] <-> heptaglutamyl-folate(THF) [boundary]

159. HMR_9243
   acetone [extracellular] <-> acetone [boundary]

160. HMR_9247
   acetylcholine [extracellular] <-> acetylcholine [boundary]

161. HMR_9253
   adenine [extracellular] <-> adenine [boundary]

162. HMR_9254
   adenosine [extracellular] <-> adenosine [boundary]

163. HMR_9255
   ADP [extracellular] <-> ADP [boundary]

164. HMR_9256
   ADP-ribose-2-phosphate [extracellular] <-> ADP-ribose-2-phosphate [boundary]

165. HMR_9257
   etiocholan-3alpha-ol-17-one 3-glucuronide [extracellular] <-> etiocholan-3alpha-ol-17-one 3-glucuronide [boundary]

166. HMR_9258
   1-alkyl-2-lysoglycerol-3-phosphocholine [extracellular] <-> 1-alkyl-2-lysoglycerol-3-phosphocholine [boundary]

167. HMR_9259
   AKG [extracellular] <-> AKG [boundary]

168. HMR_9260
   beta-alanine [extracellular] <-> beta-alanine [boundary]

169. HMR_9262
   AMP [extracellular] <-> AMP [boundary]

170. HMR_9264
   androsterone-glucuronide [extracellular] <-> androsterone-glucuronide [boundary]

171. HMR_9268
   20alpha-hydroxy-4-pregnen-3-one [extracellular] <-> 20alpha-hydroxy-4-pregnen-3-one [boundary]

172. HMR_9269
   aquacob(III)alamin [extracellular] <-> aquacob(III)alamin [boundary]

173. HMR_9270
   L-arabinose [extracellular] <-> L-arabinose [boundary]

174. HMR_9271
   bilirubin-bisglucuronoside [extracellular] <-> bilirubin-bisglucuronoside [boundary]

175. HMR_9272
   bilirubin-monoglucuronoside [extracellular] <-> bilirubin-monoglucuronoside [boundary]

176. HMR_9275
   cAMP [extracellular] <-> cAMP [boundary]

177. HMR_9279
   cys-gly [extracellular] <-> cys-gly [boundary]

178. HMR_9280
   cholate [extracellular] <-> cholate [boundary]

179. HMR_9281
   glycocholate [extracellular] <-> glycocholate [boundary]

180. HMR_9282
   taurocholate [extracellular] <-> taurocholate [boundary]

181. HMR_9283
   glycochenodeoxycholate [extracellular] <-> glycochenodeoxycholate [boundary]

182. HMR_9284
   taurochenodeoxycholate [extracellular] <-> taurochenodeoxycholate [boundary]

183. HMR_9285
   cholesterol [extracellular] <-> cholesterol [boundary]

184. HMR_9286
   citrate [extracellular] <-> citrate [boundary]

185. HMR_9287
   CMP [extracellular] <-> CMP [boundary]

186. HMR_9290
   creatine [extracellular] <-> creatine [boundary]

187. HMR_9291
   cytosine [extracellular] <-> cytosine [boundary]

188. HMR_9292
   L-carnitine [extracellular] <-> L-carnitine [boundary]

189. HMR_9295
   cytidine [extracellular] <-> cytidine [boundary]

190. HMR_9296
   deoxycytidine [extracellular] <-> deoxycytidine [boundary]

191. HMR_9297
   deoxyadenosine [extracellular] <-> deoxyadenosine [boundary]

192. HMR_9300
   deoxyguanosine [extracellular] <-> deoxyguanosine [boundary]

193. HMR_9301
   dehydroascorbic acid [extracellular] <-> dehydroascorbic acid [boundary]

194. HMR_9303
   dihydrofolate [extracellular] <-> dihydrofolate [boundary]

195. HMR_9304
   digalactosylceramidesulfate [extracellular] <-> digalactosylceramidesulfate [boundary]

196. HMR_9305
   deoxyinosine [extracellular] <-> deoxyinosine [boundary]

197. HMR_9310
   deoxyuridine [extracellular] <-> deoxyuridine [boundary]

198. HMR_9311
   aflatoxin B1-exo-8,9-epoxide [extracellular] <-> aflatoxin B1-exo-8,9-epoxide [boundary]

199. HMR_9315
   16-glucuronide-estriol [extracellular] <-> 16-glucuronide-estriol [boundary]

200. HMR_9316
   estrone-glucuronide [extracellular] <-> estrone-glucuronide [boundary]

201. HMR_9317
   estrone 3-sulfate [extracellular] <-> estrone 3-sulfate [boundary]

202. HMR_9318
   formate [extracellular] <-> formate [boundary]

203. HMR_9330
   6-deoxy-L-galactose [extracellular] <-> 6-deoxy-L-galactose [boundary]

204. HMR_9338
   (5-L-glutamyl)-L-amino acid [extracellular] <-> (5-L-glutamyl)-L-amino acid [boundary]

205. HMR_9340
   GDP [extracellular] <-> GDP [boundary]

206. HMR_9343
   GMP [extracellular] <-> GMP [boundary]

207. HMR_9346
   GQ1b [extracellular] <-> GQ1b [boundary]

208. HMR_9348
   guanosine [extracellular] <-> guanosine [boundary]

209. HMR_9350
   GSSG [extracellular] <-> GSSG [boundary]

210. HMR_9351
   GSH [extracellular] <-> GSH [boundary]

211. HMR_9352
   GTP [extracellular] <-> GTP [boundary]

212. HMR_9353
   guanine [extracellular] <-> guanine [boundary]

213. HMR_9354
   H2O2 [extracellular] <-> H2O2 [boundary]

214. HMR_9358
   hypoxanthine [extracellular] <-> hypoxanthine [boundary]

215. HMR_9359
   IDP [extracellular] <-> IDP [boundary]

216. HMR_9360
   IMP [extracellular] <-> IMP [boundary]

217. HMR_9361
   inositol [extracellular] <-> inositol [boundary]

218. HMR_9362
   inosine [extracellular] <-> inosine [boundary]

219. HMR_9363
   cystine [extracellular] <-> cystine [boundary]

220. HMR_9366
   leukotriene C4 [extracellular] <-> leukotriene C4 [boundary]

221. HMR_9367
   LTD4 [extracellular] <-> LTD4 [boundary]

222. HMR_9370
   maltose [extracellular] <-> maltose [boundary]

223. HMR_9371
   maltotriose [extracellular] <-> maltotriose [boundary]

224. HMR_9372
   methanol [extracellular] <-> methanol [boundary]

225. HMR_9376
   NAD+ [extracellular] <-> NAD+ [boundary]

226. HMR_9377
   NADP+ [extracellular] <-> NADP+ [boundary]

227. HMR_9378
   nicotinamide [extracellular] <-> nicotinamide [boundary]

228. HMR_9383
   O2- [extracellular] <-> O2- [boundary]

229. HMR_9386
   hydroxide [extracellular] <-> hydroxide [boundary]

230. HMR_9393
   progesterone [extracellular] <-> progesterone [boundary]

231. HMR_9394
   D-proline [extracellular] <-> D-proline [boundary]

232. HMR_9396
   prostaglandin E1 [extracellular] <-> prostaglandin E1 [boundary]

233. HMR_9397
   prostaglandin E2 [extracellular] <-> prostaglandin E2 [boundary]

234. HMR_9398
   prostaglandin F2alpha [extracellular] <-> prostaglandin F2alpha [boundary]

235. HMR_9399
   pyridoxamine [extracellular] <-> pyridoxamine [boundary]

236. HMR_9404
   retinoate [extracellular] <-> retinoate [boundary]

237. HMR_9411
   sphingosine-1-phosphate [extracellular] <-> sphingosine-1-phosphate [boundary]

238. HMR_9412
   serotonin [extracellular] <-> serotonin [boundary]

239. HMR_9416
   sucrose [extracellular] <-> sucrose [boundary]

240. HMR_9418
   taurine [extracellular] <-> taurine [boundary]

241. HMR_9421
   THF [extracellular] <-> THF [boundary]

242. HMR_9422
   thymine [extracellular] <-> thymine [boundary]

243. HMR_9423
   thymidine [extracellular] <-> thymidine [boundary]

244. HMR_9424
   thyroxine [extracellular] <-> thyroxine [boundary]

245. HMR_9426
   trehalose [extracellular] <-> trehalose [boundary]

246. HMR_9427
   triiodothyronine [extracellular] <-> triiodothyronine [boundary]

247. HMR_9430
   testosterone glucuronide [extracellular] <-> testosterone glucuronide [boundary]

248. HMR_9435
   UDP [extracellular] <-> UDP [boundary]

249. HMR_9436
   UMP [extracellular] <-> UMP [boundary]

250. HMR_9437
   uracil [extracellular] <-> uracil [boundary]

251. HMR_9438
   urea [extracellular] <-> urea [boundary]

252. HMR_9439
   uridine [extracellular] <-> uridine [boundary]

253. HMR_9440
   UTP [extracellular] <-> UTP [boundary]

254. HMR_9441
   vitamin D2 [extracellular] <-> vitamin D2 [boundary]

255. HMR_9445
   16-hydroxyhexadecanoic acid [extracellular] <-> 16-hydroxyhexadecanoic acid [boundary]

256. HMR_9447
   galactosylglycerol [extracellular] <-> galactosylglycerol [boundary]

257. HMR_9448
   maltodecaose [extracellular] <-> maltodecaose [boundary]

258. HMR_9450
   XTP [extracellular] <-> XTP [boundary]

259. HMR_9453
   etiocholanolone [extracellular] <-> etiocholanolone [boundary]

260. HMR_9456
   ADP-glucose [extracellular] <-> ADP-glucose [boundary]

261. HMR_9457
   ADP-mannose [extracellular] <-> ADP-mannose [boundary]

262. HMR_9458
   D-ribulose [extracellular] <-> D-ribulose [boundary]

263. HMR_9462
   hyodeoxycholate [extracellular] <-> hyodeoxycholate [boundary]

264. HMR_9682
   4-nitrophenyl-phosphate [extracellular] <-> 4-nitrophenyl-phosphate [boundary]

265. HMR_9683
   5-L-gamma-glutamyl [extracellular] <-> 5-L-gamma-glutamyl [boundary]

266. HMR_9685
   D-glucitol [extracellular] <-> D-glucitol [boundary]

267. HMR_9702
   coproporphyrin III [extracellular] <-> coproporphyrin III [boundary]

268. HMR_9715
   spermine [extracellular] <-> spermine [boundary]

269. HMR_9736
   cholesterol-ester pool [lysosome] <-> cholesterol-ester pool [boundary]

270. Exchange of Cholesterol Ester (from FullR2) (EX_xolest2_hs[e])
   cholesterol-ester pool [extracellular] <-> cholesterol-ester pool [boundary]

271. Demand for Asn-X-Ser/Thr, Lysosomal (DM_Asn_X_Ser_Thr_ly_)
   [protein]-L-asparagine [lysosome] -> [protein]-L-asparagine [boundary] Closed in the default model.

272. Demand for Alpha-Tocotrienol (DM_avite2_c_)
   alpha-tocotrienol [cytosol] -> alpha-tocotrienol [boundary] Closed in the default model.

273. Demand for dATP (DM_datp_m_)
   dATP [mitochondria] -> dATP [boundary] Closed in the default model.

274. Demand for dATP, Nuclear (DM_datp_n_)
   dATP [nucleus] -> dATP [boundary] Closed in the default model.

275. Demand for dCTP (DM_dctp_m_)
   dCTP [mitochondria] -> dCTP [boundary] Closed in the default model.

276. Demand for dCTP, Nuclear (DM_dctp_n_)
   dCTP [nucleus] -> dCTP [boundary] Closed in the default model.

277. Demand for  Deacylated-(Phosphoethanolaminyl-Dimannosyl),(Phosphoethanolaminyl)-Mannosyl-Glucosaminyl-Acylphosphatidylinositol,  Endoplasmatic Reticulum (DM_dem2emgacpail_prot_hs_r_)
   dem2emgacpail_prot heparan sulfate [endoplasmic reticulum] -> dem2emgacpail_prot heparan sulfate [boundary] Closed in the default model.

278. Demand for  Deacylated-Glycophosphatidylinositol (Gpi)-Anchored Protein,  Endoplasmatic Reticulum (DM_dgpi_prot_hs_r_)
   dgpi_prot heparan sulfate [endoplasmic reticulum] -> dgpi_prot heparan sulfate [boundary] Closed in the default model.

279. Demand for dGTP, Mitochondrial (DM_dgtp_m_)
   dGTP [mitochondria] -> dGTP [boundary] Closed in the default model.

280. Exchange of dGTP (EX_dgtp[e])
   dGTP [extracellular] <-> dGTP [boundary]

281. Demand for dGTP, Nuclear (DM_dgtp_n_)
   dGTP [nucleus] -> dGTP [boundary] Closed in the default model.

282. Demand for dTTP (DM_dttp_m_)
   dTTP [mitochondria] -> dTTP [boundary] Closed in the default model.

283. Exchange of dTTP (EX_dttp[e])
   dTTP [extracellular] <-> dTTP [boundary]

284. Demand for dTTP, Nuclear (DM_dttp_n_)
   dTTP [nucleus] -> dTTP [boundary] Closed in the default model.

285. Demand for Ethanolamine Phosphate (DM_ethamp_r_)
   ethanolamine-phosphate [endoplasmic reticulum] -> ethanolamine-phosphate [boundary] Closed in the default model.

286. Demand for  Glycophosphatidylinositol (Gpi) Signal Sequence (C-Terminal Peptide),  Endoplasmatic Reticulum (DM_gpi_sig_er_)
   gpi_sig [endoplasmic reticulum] -> gpi_sig [boundary] Closed in the default model.

287. Demand for  Phosphoethanolaminyl-Trimannosyl-Glucosaminyl-Acylphosphatidylinositol (H6),  Endoplasmatic Reticulum (DM_m_em_3gacpail_prot_hs_r_)
   m3gacpail_prot heparan sulfate [endoplasmic reticulum] -> m3gacpail_prot heparan sulfate [boundary] Closed in the default model.

288. Demand for  ({[(mannosyl),(phosphoethanolaminyl)]-dimannosyl},{phosphoethanolaminyl})-mannosyl-glucosaminyl-acylphosphatidylinositol-Protein (M4B),  Endoplasmatic Reticulum (DM_mem2emgacpail_prot_hs_r_)
   mem2emgacpail_prot heparan sulfate [endoplasmic reticulum] -> mem2emgacpail_prot heparan sulfate [boundary] Closed in the default model.

289. Demand for Ser/Thr, Lysosomal (DM_Ser_Thr_ly_)
   Protein-Linked Serine Or Threonine Residue (O-Glycosylation Site) [lysosome] -> Protein-Linked Serine Or Threonine Residue (O-Glycosylation Site) [boundary] Closed in the default model.

290. Demand for Ser-Gly/Ala-X-Gly, Lysosomal (DM_Ser_Gly_Ala_X_Gly_ly_)
   [protein]-L-serine [lysosome] -> [protein]-L-serine [boundary] Closed in the default model.

291. Demand for  Spermine,  Cytosolic (DM_sprm_c_)
   spermine [cytosol] -> spermine [boundary] Closed in the default model.

292. Demand for  T-Antigen (Core 1),  Golgi Apparatus (DM_T_antigen_g_)
   T-antigen [Golgi apparatus] -> T-antigen [boundary] Closed in the default model.

293. Demand for Gamma-Tocopherol (DM_yvite_c_)
   gamma-tocopherol [cytosol] -> gamma-tocopherol [boundary] Closed in the default model.

294. Exchange of Adrenic Acid (EX_adrn[e])
   adrenic acid [extracellular] <-> adrenic acid [boundary]

295. Exchange of Arachidate (EX_arach[e])
   eicosanoate [extracellular] <-> eicosanoate [boundary]

296. Exchange of Nc20:4 (EX_arachd[e])
   arachidonate [extracellular] <-> arachidonate [boundary]

297. Exchange of ATP (EX_atp[e])
   ATP [extracellular] <-> ATP [boundary]

298. Exchange of Clupanodonic Acid (Docosapentaenoic (N-3)) (EX_clpnd[e])
   DPA [extracellular] <-> DPA [boundary]

299. Exchange of Nc22:6 (EX_crvnc[e])
   DHA [extracellular] <-> DHA [boundary]

300. Exchange of Diglyceride (EX_dag_hs[e])
   1,2-diacylglycerol-LD-TAG pool [extracellular] <-> 1,2-diacylglycerol-LD-TAG pool [boundary]

301. Exchange of Docosa-4, 7, 10, 13, 16-Pentaenoic Acid (N-6) (EX_dcsptn1[e])
   (4Z,7Z,10Z,13Z,16Z)-DPA [extracellular] <-> (4Z,7Z,10Z,13Z,16Z)-DPA [boundary]

302. Exchange of Dihomo-Gamma-Linolenic Acid (N-6) (EX_dlnlcg[e])
   dihomo-gamma-linolenate [extracellular] <-> dihomo-gamma-linolenate [boundary]

303. Exchange of Eicosatetranoic Acid (EX_eicostet[e])
   omega-3-arachidonic acid [extracellular] <-> omega-3-arachidonic acid [boundary]

304. Exchange of Elaidic Acid (EX_elaid[e])
   elaidate [extracellular] <-> elaidate [boundary]

305. Exchange of Glycogen, Structure 2 (Glycogenin-1, 6-{7[1, 4-Glc], 4[1, 4-Glc]}) (EX_glygn2[e])
   glycogenin G4G7 [extracellular] <-> glycogenin G4G7 [boundary]

306. Exchange of Glycogen, Structure 4 (Glycogenin-1, 6-{2[1, 4-Glc], [1, 4-Glc]}) (EX_glygn4[e])
   Glycogen, Structure 4 (Glycogenin-1,6-{2[1,4-Glc], [1,4-Glc]}) [extracellular] <-> Glycogen, Structure 4 (Glycogenin-1,6-{2[1,4-Glc], [1,4-Glc]}) [boundary]

307. Exchange of Hexadecanoate (N-C16:0) (EX_hdca[e])
   palmitate [extracellular] <-> palmitate [boundary]

308. Exchange of Hexadecenoate (N-C16:1) (EX_hdcea[e])
   palmitolate [extracellular] <-> palmitolate [boundary]

309. Exchange of Hexacosanoate (N-C26:0) (EX_hexc[e])
   cerotic acid [extracellular] <-> cerotic acid [boundary]

310. Exchange of Histamine (EX_hista[e])
   histamine [extracellular] <-> histamine [boundary]

311. Exchange of Heptadecanoate (EX_hpdca[e])
   margaric acid [extracellular] <-> margaric acid [boundary]

312. Exchange of Lignoceric Acid (EX_lgnc[e])
   lignocerate [extracellular] <-> lignocerate [boundary]

313. Exchange of Linoelaidic Acid (EX_lneldc[e])
   (6Z,9Z)-octadecadienoic acid [extracellular] <-> (6Z,9Z)-octadecadienoic acid [boundary]

314. Exchange of Gamma-Linolenic Acid (EX_lnlncg[e])
   gamma-linolenate [extracellular] <-> gamma-linolenate [boundary]

315. Exchange of Lysophosphatidylcholine (EX_lpchol_hs[e])
   2-lysolecithin pool [extracellular] <-> 2-lysolecithin pool [boundary]

316. Exchange of Monoacylglycerol 2 (Homo Sapiens) (EX_mag_hs[e])
   1-acylglycerol-3P-LD-TG1 pool [extracellular] <-> 1-acylglycerol-3P-LD-TG1 pool [boundary]

317. Exchange of Nervonic Acid (EX_nrvnc[e])
   nervonic acid [extracellular] <-> nervonic acid [boundary]

318. Exchange of Octadecanoate (N-C18:0) (EX_ocdca[e])
   stearate [extracellular] <-> stearate [boundary]

319. Exchange of Octadecenoate (N-C18:1) (EX_ocdcea[e])
   oleate [extracellular] <-> oleate [boundary]

320. Exchange of Phosphatidylcholine (Homo Sapiens) (EX_pchol_hs[e])
   PC-LD pool [extracellular] <-> PC-LD pool [boundary]

321. Exchange of Phosphatidylethanolamine (EX_pe_hs[e])
   PE-LD pool [extracellular] <-> PE-LD pool [boundary]

322. Exchange of Phosphatidylglycerol (Homo Sapiens) (EX_pglyc_hs[e])
   PG-CL pool [extracellular] <-> PG-CL pool [boundary]

323. Exchange of Phytanic Acid (EX_phyt[e])
   Phytanate [extracellular] <-> Phytanate [boundary]

324. Exchange of Phosphatidylserine (Homo Sapiens) (EX_ps_hs[e])
   PS-LD pool [extracellular] <-> PS-LD pool [boundary]

325. Exchange of Pentadecanoate (EX_ptdca[e])
   pentadecylic acid [extracellular] <-> pentadecylic acid [boundary]

326. Exchange of R Total (EX_Rtotal[e])
   R Total [extracellular] <-> R Total [boundary]

327. Exchange of R Total 2 Position (EX_Rtotal2[e])
   R Total 2 Position [extracellular] <-> R Total 2 Position [boundary]

328. Exchange of R Total 3 Position (EX_Rtotal3[e])
   R Total 3 Position [extracellular] <-> R Total 3 Position [boundary]

329. Exchange of Stearidonic Acid (EX_strdnc[e])
   stearidonic acid [extracellular] <-> stearidonic acid [boundary]

330. Exchange of Triacylglycerol (Homo Sapiens) (EX_tag_hs[e])
   TAG-VLDL pool [extracellular] <-> TAG-VLDL pool [boundary]

331. Exchange of Tetracosahexaenoic Acid, N-3 (EX_tethex3[e])
   (6Z,9Z,12Z,15Z,18Z,21Z)-THA [extracellular] <-> (6Z,9Z,12Z,15Z,18Z,21Z)-THA [boundary]

332. Exchange of Tetracosapentaenoic Acid, N-3 (EX_tetpent3[e])
   (9Z,12Z,15Z,18Z,21Z)-TPA [extracellular] <-> (9Z,12Z,15Z,18Z,21Z)-TPA [boundary]

333. Exchange of Tetracosapentaenoic Acid, N-6 (EX_tetpent6[e])
   (6Z,9Z,12Z,15Z,18Z)-TPA [extracellular] <-> (6Z,9Z,12Z,15Z,18Z)-TPA [boundary]

334. Exchange of Tetracosatetraenoic Acid N-6 (EX_tettet6[e])
   (9Z,12Z,15Z,18Z)-TTA [extracellular] <-> (9Z,12Z,15Z,18Z)-TTA [boundary]

335. Exchange of Timnodonic Acid (EX_tmndnc[e])
   EPA [extracellular] <-> EPA [boundary]

336. Exchange of Tetradecanoate (N-C14:0) (EX_ttdca[e])
   myristic acid [extracellular] <-> myristic acid [boundary]

337. Exchange of Vaccenic Acid (EX_vacc[e])
   cis-vaccenic acid [extracellular] <-> cis-vaccenic acid [boundary]

338. Exchange of 7-Alpha, 24(S)-Dihydroxycholesterol (EX_xoltri24[e])
   cholest-5-ene-3beta,7alpha,24(S)-triol [extracellular] <-> cholest-5-ene-3beta,7alpha,24(S)-triol [boundary]

339. Exchange of 7-Alpha, 27-Dihydroxycholesterol (EX_xoltri27[e])
   cholest-5-ene-3beta,7alpha,27-triol [extracellular] <-> cholest-5-ene-3beta,7alpha,27-triol [boundary]

340. Citrulline Sink (sink_citr[c])
   citrulline [cytosol] -> citrulline [boundary] Closed in the default model.

341. Glycophosphatidylinositol (Gpi)-Anchored Protein Precursor Sink (sink_pre_prot[r])
   glycophosphatidylinositol-(GPI)-anchored-protein-precursor [endoplasmic reticulum] -> glycophosphatidylinositol-(GPI)-anchored-protein-precursor [boundary] Closed in the default model.

342. Exchange of CTP (EX_ctp[e])
   CTP [extracellular] <-> CTP [boundary]

343. Exchange of dGMP (EX_dgmp[e])
   dGMP [extracellular] <-> dGMP [boundary]

344. Exchange of Glycerone (EX_dha[e])
   glycerone [extracellular] <-> glycerone [boundary]

345. Exchange of Glycerone Phosphate (EX_dhap[e])
   DHAP [extracellular] <-> DHAP [boundary]

346. Exchange of dTMP (EX_dtmp[e])
   dTMP [extracellular] <-> dTMP [boundary]

347. Exchange of Flavin Adenine Dinucleotide Oxidized (EX_fad[e])
   FAD [extracellular] <-> FAD [boundary]

348. Exchange of Alpha-D-Glucose 1-Phosphate (EX_g1p[e])
   glucose-1-phosphate [extracellular] <-> glucose-1-phosphate [boundary]

349. Exchange of Gamma-Glutamyl-Beta-Cyanoalanine (EX_HC01577[e])
   gamma-glutamyl-beta-cyanoalanine [extracellular] <-> gamma-glutamyl-beta-cyanoalanine [boundary]

350. Exchange of Uroporphyrinogeni (EX_HC01609[e])
   uroporphyrinogen I [extracellular] <-> uroporphyrinogen I [boundary]

351. Exchange of Coproporphyrinogeni (EX_HC01610[e])
   coproporphyrinogen I [extracellular] <-> coproporphyrinogen I [boundary]

352. Exchange of Gamma-Glutamyl-3-Aminopropiononitrile (EX_HC01700[e])
   gamma-glutamyl-3-aminopropiononitrile [extracellular] <-> gamma-glutamyl-3-aminopropiononitrile [boundary]